O-Antigen repeat unit biosynthesis - Bacillus megaterium WSH-002
KEGG pathway bmh00542
Organism: Bacillus megaterium WSH-002 (Prokaryotes > Bacteria > Bacilli > Priestia)
Genes are placed on KEGG's reference pathway by orthology. The organism may not use every step.
Class: Metabolism > Glycan biosynthesis and metabolism

O-antigen is a repetitive glycan polymer synthesized as the most variable part in the lipopolysaccharide (LPS) biosynthesis (map00541). Structural diversity of O-antigen repeat units results from genetic diversity as summarized here for completely sequenced Escherichia coli genomes, many of which are for pathogenic strains.

Genes
tagO (BMWSH_0153): Glycosyl transferase family 4 [K02851; EC 2.7.8.33, 2.7.8.35]
